One subsystem of Phenylobacterium-zucineum (paromita98/RECONSTRUCTION-OF-GENOME-SCALE-METABOLIC-MODEL), a genome-scale metabolic model of Phenylobacterium zucineum: 3 reactions and 2 genes.

- ATP + L-Homoserine => H+ + ADP + O-Phospho-L-homoserine in the cytosol. ATP:L-homoserine O-phosphotransferase (EC 2.7.1.39), encoded by NC_011144_1_3302751_3301783. KEGG R01771; MetaNetX MNXR100737.
- H2O + O-Phospho-L-homoserine <=> Phosphate + L-Threonine in the cytosol. O-phospho-L-homoserine phosphate-lyase (adding water;L-threonine-forming) (EC 4.2.3.1), encoded by NC_011144_1_580431_581798. KEGG R01466; MetaNetX MNXR104846.
- H2O + 4-(Phosphonooxy)-threonine <=> Phosphate + 4-Hydroxy-L-threonine in the cytosol. O-Phospho-4-hydroxy-L-threonine phospho-lyase (adding water) (EC 4.2.3.1), encoded by NC_011144_1_580431_581798. KEGG R05086; MetaNetX MNXR95024.

Genes: NC_011144_1_580431_581798, NC_011144_1_3302751_3301783

Subsystem: L-threonine biosynthesis